Fatty acid transfer reactions in Homo sapiens
Subsystem of MCF-7 (SysBioChalmers/EnzymeConstrained_humanModels), a genome-scale metabolic model of Homo sapiens. It holds 9 reactions and 8 genes.

reaction | equation | compartment | EC | gene rule | PMID
arm_HMR_0709: (arm) | H2O + palmitoyl-CoA -> pmet_HMR_0709 | peroxisome | - | ACOT7 or ACOT2 or PPT1 or ACOT4 or ACOT1 or PPT2 | -
HMR_2172No1: (No1) | dodecanoyl-[ACP] [cytosol] + H2O [cytosol] + 6.61376e-11 prot_P49327 [extracellular] -> [ACP] [cytosol] + lauric acid [cytosol] | several | - | FASN | -
HMR_2150No1: (No1) | [ACP] [cytosol] + acetyl-CoA [cytosol] + 0.000102881 prot_P49327 [extracellular] -> acetyl-[ACP] [cytosol] + CoA [cytosol] | several | - | FASN | -
arm_HMR_2151: (arm) | [ACP] + malonyl-CoA -> pmet_HMR_2151 | cytosol | - | MCAT or FASN | -
HMR_2177No1: (No1) | H2O [cytosol] + tetradecanoyl-[ACP] [cytosol] + 6.61376e-11 prot_P49327 [extracellular] -> [ACP] [cytosol] + myristic acid [cytosol] | several | - | FASN | -
HMR_2182No1: (No1) | H2O [cytosol] + hexadecanoyl-[ACP] [cytosol] + 6.61376e-11 prot_P49327 [extracellular] -> [ACP] [cytosol] + palmitate [cytosol] | several | - | FASN | -
HMR_2248No1: (No1) | H2O [cytosol] + tridecanoyl-[ACP] [cytosol] + 6.61376e-11 prot_P49327 [extracellular] -> [ACP] [cytosol] + tridecylic acid [cytosol] | several | - | FASN | -
HMR_2253No1: (No1) | H2O [cytosol] + pentadecanoyl-[ACP] [cytosol] + 6.61376e-11 prot_P49327 [extracellular] -> [ACP] [cytosol] + pentadecylic acid [cytosol] | several | - | FASN | -
HMR_2258No1: (No1) | H2O [cytosol] + heptadecanoyl-[ACP] [cytosol] + 6.61376e-11 prot_P49327 [extracellular] -> [ACP] [cytosol] + margaric acid [cytosol] | several | - | FASN | -

Genes: ACOT7, ACOT2, PPT1, ACOT4, ACOT1, PPT2, FASN, MCAT